1,2-dichloroethane degradation in an organism or community that the file does not name
Subsystem of metacyc_16_0_correct_with_REVERSE (sthiele/pyasp), a genome-scale metabolic model of an organism or community that the file does not name. It holds 4 reactions.
The model file names no subsystems; reactions are grouped by the subsystem or pathway that their identifiers have in BiGG, VMH, KEGG or MetaCyc, so a group may be only a fragment of its pathway.

reaction | equation | compartment | EC | gene rule | PMID
1,2-Dichloroethane halidohydrolase | 1,2-dichloroethane: C2H4Cl2 + H2O: H2O => 2-chloroethanol: C2H5OCl + chloride: Cl + H+: H | CCO-CYTOSOL | - | - | -
Chloroacetic acid halidohydrolase | chloroacetate: C2H2O2Cl + H2O: H2O <=> H+: H + glycolate: C2H3O3 + chloride: Cl | CCO-CYTOSOL | - | - | -
Chloroacetaldehyde:NAD+ oxidoreductase | chloroacetaldehyde: C2H3OCl + H2O: H2O + NAD+: C21H26N7O14P2 <=> 2 H+: H + chloroacetate: C2H2O2Cl + NADH: C21H27N7O14P2 | CCO-CYTOSOL | - | - | -
MOXXANAU-RXN | 2-chloroethanol: C2H5OCl + an oxidized electron acceptor: <=> chloroacetaldehyde: C2H3OCl + a reduced electron acceptor: | CCO-CYTOSOL | - | - | -